Path2Models BMID000000142156: Reactions with no subsystem (part 6 of 6)
Organism: Salmonella paratyphi B (strain ATCC BAA-1250 / SPB7)
889 reactions and 584 genes.

733. MNXR26369_i, EC 6.3.2.10
   H(+) + UDP-N-acetylmuramoyl-L-alanyl-gamma-D-glutamyl-L-lysyl-D-alanyl-D-alanine(3-) + ADP + phosphate <=> ATP + D-alanyl-D-alanine + UDP-N-acetylmuramoyl-L-alanyl-D-gamma-glutamyl-L-lysine(3-)  (intracellular)
   Genes: MetaCyc_GH9O_157_MONOMER

734. MNXR21182_i
   4 H2O + 2 a peptidoglycan dimer (mycobacteria) <=> H(+) + a peptidoglycan with D,D cross-links (mycobacteria) + 4 D-alanine zwitterion + ω, mono-trans,octa-cis-decaprenyl diphosphate  (intracellular)

735. MNXR21372_i, EC 2.4.1.-
   H(+) + ω, mono-trans,octa-cis-decaprenyl diphosphate + a peptidoglycan dimer (mycobacteria) <=> 2 N-acetylglucosamine--N-acetylmuramyl-(pentapeptide) pyrophosphoryl-decaprenol  (intracellular)

736. MNXR21181_i
   4 H2O + 2 a peptidoglycan dimer (mycobacteria) <=> H(+) + a peptidoglycan with L,D cross-links (mycobacteria) + 4 D-alanine zwitterion + ω, mono-trans,octa-cis-decaprenyl diphosphate  (intracellular)

737. MNXR26737_i, EC 3.4.17.13
   H2O + L-alanyl-gamma-D-glutamyl-meso-diaminopimelate-D-alanine <=> L-alanyl-gamma-D-glutamyl-meso-diaminopimelate + D-alanine zwitterion  (intracellular)
   Genes: MetaCyc_GH9O_1417_MONOMER

738. MNXR26670_i
   L-alanyl-D-glutamate + meso-2,6-diaminopimelic acid dizwitterion <=> L-alanyl-gamma-D-glutamyl-meso-diaminopimelate + H2O  (intracellular)
   Genes: MetaCyc_GH9O_1576_MONOMER

739. MNXR63920_i, EC 2.4.1.129
   H(+) + a peptidoglycan dimer (meso-diaminopimelate containing) + Undecaprenyl diphosphate <=> 2 N-acetylmuramoyl-L-alanyl-D-glutamyl-meso-2,6-diaminopimelyl-D-alanyl-D-alanine-diphosphoundecaprenyl-N-acetylglucosamine  (intracellular)
   Genes: MetaCyc_GH9O_4134_MONOMER

740. MNXR61525_i, EC 2.4.1.129
   undecaprenyldiphosphonato-N-acetyl-(N-acetylglucosaminyl)muramoyl-L-alanyl-gamma-D-glutamyl-L-lysyl-D-alanyl-D-alanine + peptidoglycan <=> peptidoglycan + Undecaprenyl diphosphate  (intracellular)
   Genes: MetaCyc_GH9O_4335_MONOMER

741. MNXR61879_i, EC 2.3.1.109
   H(+) + CoA + N(2)-(3-carboxylatopropionyl)-L-arginine(1-) <=> L-argininium(1+) + succinyl-CoA  (intracellular)
   Genes: MetaCyc_GH9O_2036_MONOMER

742. MNXR64188_i, EC 6.2.1.4
   H(+) + CoA + succinate(2-) + GTP <=> GDP(2-) + phosphate + succinyl-CoA  (intracellular)
   Genes: MetaCyc_GH9O_2790_MONOMER or MetaCyc_GH9O_2791_MONOMER

743. MNXR61980_i, EC 2.3.1.46
   CoA + O-succinyl-L-homoserinate(1-) <=> L-homoserine zwitterion + succinyl-CoA  (intracellular)
   Genes: MetaCyc_GH9O_5164_MONOMER

744. MNXR63343_i, EC 2.3.1.109
   H(+) + N(2)-succinyl-L-ornithinate(1-) + CoA <=> L-ornithinium(1+) + succinyl-CoA  (intracellular)
   Genes: MetaCyc_GH9O_2036_MONOMER

745. MNXR64196_i, EC 2.3.1.117
   H2O + (S)-2,3,4,5-tetrahydrodipicolinate(2-) + succinyl-CoA <=> CoA + L-2-succinylamino-6-oxoheptanedioate(3-)  (intracellular)
   Genes: MetaCyc_GH9O_271_MONOMER

746. MNXR55552_i, EC 2.7.6.5
   H(+) + guanosine 3',5'-bis(diphosphate) + AMP <=> ATP + GDP(2-)  (intracellular)
   Genes: MetaCyc_GH9O_3668_MONOMER or MetaCyc_GH9O_4632_MONOMER

747. MNXR63988_i, EC 1.17.4.-
   H2O + dGDP + an oxidized NrdH glutaredoxin-like protein <=> GDP(2-) + a reduced NrdH glutaredoxin-like protein  (intracellular)

748. MNXR63987_i, EC 1.17.4.-
   H2O + dADP + an oxidized NrdH glutaredoxin-like protein <=> ADP + a reduced NrdH glutaredoxin-like protein  (intracellular)

749. MNXR62119_i, EC 1.17.4.-
   CDP + an oxidized NrdH glutaredoxin-like protein <=> H2O + dCDP + a reduced NrdH glutaredoxin-like protein  (intracellular)

750. MNXR63986_i, EC 1.17.4.-
   UDP + a reduced NrdH glutaredoxin-like protein <=> H2O + dUDP + an oxidized NrdH glutaredoxin-like protein  (intracellular)

751. Itaconate:CoA ligase (GDP-forming), EC 6.2.1.4
   H(+) + CoA + itaconate(2-) + GTP <=> itaconyl-CoA(5-) + GDP(2-) + phosphate  (intracellular)
   Genes: MetaCyc_GH9O_2790_MONOMER or MetaCyc_GH9O_2791_MONOMER

752. MNXR22800_i
   2 a biotinylated [BCCP monomer] <=> a biotinylated [BCCP dimer]  (intracellular)

753. MNXR61965_i, EC 5.3.1.12
   keto-D-fructuronate <=> D-glucuronate  (intracellular)
   Genes: MetaCyc_GH9O_3907_MONOMER

754. ATP:3'-dephospho-CoA 5-triphosphoribosyltransferase, EC 2.7.8.25
   adenine + 2'-(5''-triphosphoribosyl)-3'-dephospho-CoA <=> ATP + 3'-dephospho-CoA(2-)  (intracellular)
   Genes: MetaCyc_GH9O_2934_MONOMER

755. MNXR24137_i, EC 3.2.2.27
   uracil + an AP(apurinic or apyrimidinic) site created by glycosylic bond cleavage <=> a DNA with uracil  (intracellular)
   Genes: MetaCyc_GH9O_327_MONOMER

756. MNXR62752_i, EC 2.3.1.200
   a [lipoyl-carrier protein] N6-lipoyl-L-lysine + glycine cleavage system lipoyl carrier <=> a [glycine-cleavage complex H protein] N6-lipoyl-L-lysine + lipoylprotein  (intracellular)

757. MNXR20243_i, EC 2.5.1.-
   O-phosphonato-L-homoserine(2-) + L-cysteine zwitterion <=> L-cystathionine dizwitterion + phosphate  (intracellular)
   Genes: MetaCyc_GH9O_5071_MONOMER

758. MNXR57496_i, EC 1.11.1.11
   H(+) + ascorbate + L-dehydroascorbate <=> 2 Ascorbate radical  (intracellular)

759. MNXR56782_i, EC 1.11.1.11
   2 H2O + 2 Ascorbate radical <=> 2 H(+) + 2 ascorbate + hydrogen peroxide  (intracellular)

760. MNXR22154_i, EC 1.11.1.11
   H(+) + 2 ascorbate + hydrogen peroxide <=> ascorbate + 2 H2O + L-dehydroascorbate  (intracellular)

761. MNXR22392_i
   H(+) + H2O + L-dehydroascorbate <=> dehydroascorbate (bicyclic form)  (intracellular)

762. MNXR22397_i
   3 H(+) + cyclic-2,3-O-oxalyl-L-threonate <=> dehydroascorbate (bicyclic form)  (intracellular)

763. MNXR22393_i
   3 H(+) + L-threonate + oxalate(2-) <=> hydrogen peroxide + dehydroascorbate (bicyclic form)  (intracellular)

764. MNXR22391_i
   H(+) + 2,3-diketogulonate <=> dehydroascorbate (bicyclic form)  (intracellular)

765. citrate hydroxymutase, EC 4.2.1.3
   isocitrate(3-) <=> citrate  (intracellular)
   Genes: SPAB_00197 or SPAB_01539

766. 3-isopropylmalate dehydratase, EC 4.2.1.33
   (2S)-2-isopropylmalate(2-) <=> (2R,3S)-3-isopropylmalate(2-)  (intracellular)
   Genes: SPAB_00141 or SPAB_03271 or SPAB_00140 or SPAB_03270 or MetaCyc_GH9O_139_MONOMER or MetaCyc_GH9O_140_MONOMER or MetaCyc_GH9O_3264_MONOMER

767. MNXR20574_i, EC 2.7.1.60
   H(+) + ADP + an N-acyl-D-mannosamine 6-phosphate <=> ATP + an N-acyl-D-mannosamine  (intracellular)
   Genes: MetaCyc_GH9O_4150_MONOMER

768. MNXR20028_i, EC 4.2.99.18
   a 3'-terminal unsaturated sugar + a 5'-phosphopolynucleotide <=> a DNA containing abasic site  (intracellular)
   Genes: MetaCyc_GH9O_1864_MONOMER

769. MNXR61737_i, EC 3.2.2.17
   a DNA containing pyrimidine dimer + H2O <=> a DNA containing abasic site  (intracellular)
   Genes: MetaCyc_GH9O_5147_MONOMER

770. MNXR63865_i, EC 3.4.23.51
   a C terminal 32 aminoacid peptide + a large subunit of hydrogenase 3 <=> a precursor of large subunit of hydrogenase 3 + H2O  (intracellular)
   Genes: MetaCyc_GH9O_3530_MONOMER

771. MNXR19648_i, EC 3.1.21.2
   an AP(apurinic or apyrimidinic) site created by glycosylic bond cleavage <=> AP site removed from DNA  (intracellular)
   Genes: MetaCyc_GH9O_803_MONOMER

772. MNXR61929_i, EC 4.1.99.3
   cyclobutadipyrimidine <=> DNA-Adjacent-Pyrimidines  (intracellular)
   Genes: MetaCyc_GH9O_2822_MONOMER

773. MNXR58022_i, EC 3.1.3.25
   H2O + 1D-myo-inositol 6-phosphate(2-) <=> myo-inositol + phosphate  (intracellular)
   Genes: MetaCyc_GH9O_2429_MONOMER

774. MNXR62244_i, EC 3.1.3.25
   myo-inositol + phosphate <=> 1D-myo-inositol (5)-monophosphate + H2O  (intracellular)
   Genes: MetaCyc_GH9O_2429_MONOMER

775. MNXR37344_i, EC 3.1.3.25
   H2O + myo-inositol monophosphate <=> myo-inositol + phosphate  (intracellular)
   Genes: MetaCyc_GH9O_2429_MONOMER

776. MNXR63326_i
   H2O + 1D-myo-inositol (2) monophosphate <=> myo-inositol + phosphate  (intracellular)

777. MNXR24194_i, EC 5.99.1.-
   a DNA segment <=> a DNA segment in reverse orientation  (intracellular)
   Genes: MetaCyc_GH9O_3509_MONOMER

778. MNXR24139_i, EC 3.2.2.23
   an AP(apurinic or apyrimidinic) site created by glycosylic bond cleavage <=> a damaged DNA (purine or pyrimidine)  (intracellular)
   Genes: MetaCyc_GH9O_4614_MONOMER

779. D-arabinose-5-phosphate aldose-ketose-isomerase, EC 5.3.1.13
   D-arabinose 5-phosphate <=> D-ribulose 5-phosphate(2-)  (intracellular)
   Genes: MetaCyc_GH9O_3520_MONOMER or MetaCyc_GH9O_4123_MONOMER

780. MNXR4586_i, EC 2.7.1.16, 2.7.1.47
   H(+) + D-ribulose 5-phosphate(2-) + ADP <=> ATP + D-ribulose  (intracellular)

781. MNXR61924_i, EC 5.3.1.3
   D-lyxose <=> D-ribulose  (intracellular)
   Genes: MetaCyc_GH9O_3695_MONOMER

782. MNXR9565_i, EC 1.14.11.34
   H(+) + H2O + guanidine + (S)-1-pyrroline-5-carboxylate <=> H(+) + N(omega)-hydroxyarginine  (intracellular)

783. MNXR62122_i, EC 2.7.1.16
   H(+) + L-xylulose 5-phosphate(2-) + ADP <=> L(or D)-ribulose + ATP  (intracellular)
   Genes: MetaCyc_GH9O_129_MONOMER

784. MNXR5448_i, EC 2.7.1.16
   H(+) + ADP + L-ribulose 5-phosphate(2-) <=> ATP + L-ribulose  (intracellular)

785. MNXR5440_i, EC 5.3.1.4
   L-ribulose <=> L-arabinopyranose  (intracellular)
   Genes: MetaCyc_GH9O_128_MONOMER

786. MNXR24217_i, EC 3.2.1.-
   a peptidoglycan polymer <=> a peptidoglycan polymer with GlcNAc end + a peptidoglycan polymer with 1,6-anhydromuropeptide end  (intracellular)
   Genes: MetaCyc_GH9O_3346_MONOMER or MetaCyc_GH9O_3511_MONOMER or MetaCyc_GH9O_3710_MONOMER or MetaCyc_GH9O_5749_MONOMER

787. MNXR20038_i, EC 5.3.4.1
   a protein with correct disulfide bonds <=> a protein with incorrect disulfide bonds  (intracellular)
   Genes: MetaCyc_GH9O_2948_MONOMER or MetaCyc_GH9O_4946_MONOMER

788. MNXR56429_i, EC 3.1.3.3
   H(+) + serine zwitterion + phosphate <=> H(+) + O-phosphonatooxyserine(2-) + H2O  (intracellular)
   Genes: MetaCyc_GH9O_5745_MONOMER

789. MNXR61895_i, EC 4.2.1.-
   H2O + crotonobetainyl-CoA <=> L-carnitinyl-CoA  (intracellular)
   Genes: MetaCyc_GH9O_85_MONOMER

790. MNXR62778_i
   H(+) + H2O + N-methylmyosmine <=> H(+) + pseudooxynicotine  (intracellular)

791. MNXR48354_i, EC 5.4.99.12
   a tRNA pseudouridine38-40 <=> a tRNA uridine38-40  (intracellular)
   Genes: MetaCyc_GH9O_120_MONOMER or MetaCyc_GH9O_600_MONOMER or MetaCyc_GH9O_3633_MONOMER or MetaCyc_GH9O_3677_MONOMER or MetaCyc_GH9O_4086_MONOMER

792. MNXR61487_i, EC 2.1.1.63
   a DNA containing 6-O-methylguanine + peptidyl-cysteine <=> DNA (without 6-O-methylguanine) + a protein-S-methyl-L-cysteine  (intracellular)
   Genes: MetaCyc_GH9O_1600_MONOMER

793. MNXR21353_i
   H2O + benzyl benzoate <=> H(+) + benzoate + benzyl alcohol  (intracellular)

794. MNXR9766_i, EC 3.1.2.23
   H2O + benzoyl-CoA <=> H(+) + CoA + benzoate  (intracellular)

795. benzoyl-CoA:benzyl alcohol O-benzoyltransferase, EC 2.3.1.196
   CoA + benzyl benzoate <=> benzoyl-CoA + benzyl alcohol  (intracellular)

796. MNXR8754_i, EC 5.1.3.3, 5.1.3.-
   beta-D-galactose <=> alpha-D-galactose  (intracellular)
   Genes: MetaCyc_GH9O_2745_MONOMER

797. MNXR20373_i, EC 2.7.1.6
   H(+) + alpha-D-galactose 1-phosphate(2-) + ADP <=> ATP + alpha-D-galactose  (intracellular)
   Genes: MetaCyc_GH9O_2744_MONOMER

798. MNXR21524_i, EC 3.2.1.22
   stachyose + H2O <=> alpha-D-galactose + raffinose  (intracellular)
   Genes: MetaCyc_GH9O_5289_MONOMER

799. MNXR62547_i, EC 3.2.1.22
   A + alpha-D-galactose <=> H2O + alpha-D-galactoside  (intracellular)
   Genes: MetaCyc_GH9O_5289_MONOMER

800. MNXR20123_i, EC 3.2.1.22
   H2O + beta-melibiose <=> beta-D-glucose + alpha-D-galactose  (intracellular)
   Genes: MetaCyc_GH9O_5289_MONOMER

801. MNXR24841_i, EC 3.2.1.93
   H2O + alpha,alpha-trehalose 6-phosphate(2-) <=> beta-D-glucose + beta-D-glucose 6-phosphate(2-)  (intracellular)
   Genes: MetaCyc_GH9O_5594_MONOMER

802. MNXR22119_i, EC 3.2.1.177
   beta-D-glucose + alpha-D-xylose <=> isoprimeverose + H2O  (intracellular)
   Genes: MetaCyc_GH9O_4640_MONOMER

803. MNXR6513_i, EC 3.2.1.-, 3.2.1.22
   H2O + raffinose <=> sucrose + alpha-D-galactose  (intracellular)
   Genes: MetaCyc_GH9O_5289_MONOMER

804. Sugar-phosphate phosphohydrolase, EC 3.1.3.23
   H2O + sugar phosphate <=> sucrose + phosphate  (intracellular)
   Genes: MetaCyc_GH9O_4759_MONOMER or MetaCyc_GH9O_4905_MONOMER

805. MNXR62091_i
   2 H(+) + (E)-cinnamoyl-CoA(4-) <=> 3-phenylpropionyl-CoA  (intracellular)

806. D-glycero-beta-D-manno-heptose-7-phosphate aldose-ketose-isomerase, EC 5.3.1.28
   sedoheptulose 7-phosphate(2-) <=> D-glycero-D-manno-heptose 7-phosphate  (intracellular)
   Genes: MetaCyc_GH9O_3285_MONOMER

807. MNXR58824_i, EC 2.7.1.167
   H(+) + D-glycero-beta-D-manno-heptose 1,7-bisphosphate + ADP <=> D-glycero-D-manno-heptose 7-phosphate + ATP  (intracellular)
   Genes: MetaCyc_GH9O_3985_MONOMER

808. MNXR63873_i, EC 2.7.7.-
   single-stranded DNA <=> a short RNA Segment  (intracellular)
   Genes: MetaCyc_GH9O_3996_MONOMER

809. MNXR62102_i, EC 2.5.1.17
   ATP + cob(I)yrinate a,c-diamide <=> adenosylcob(III)yrinate a,c-diamide + triphosphate(4-)  (intracellular)
   Genes: MetaCyc_GH9O_1523_MONOMER

810. MNXR61645_i, EC 3.1.21.1
   double-stranded DNA <=> a 5' phosphodinucleotide + a 5'-phosphooligonucleotide  (intracellular)
   Genes: MetaCyc_GH9O_4922_MONOMER

811. MNXR63859_i, EC 3.1.11.5
   double-stranded DNA <=> a 5'-phosphooligonucleotide  (intracellular)
   Genes: MetaCyc_GH9O_3715_MONOMER or MetaCyc_GH9O_3716_MONOMER or MetaCyc_GH9O_3718_MONOMER

812. Adenosine 3',5'-bisphosphate 3'-phosphohydrolase, EC 3.1.3.7
   H2O + adenosine 3',5'-bisphosphate <=> AMP + phosphate  (intracellular)
   Genes: MetaCyc_GH9O_5532_MONOMER

813. MNXR49336_i, EC 5.2.1.8
   peptidylproline (ω = 180) <=> peptidylproline (ω = 0)  (intracellular)
   Genes: MetaCyc_GH9O_116_MONOMER or MetaCyc_GH9O_3021_MONOMER or MetaCyc_GH9O_3117_MONOMER or MetaCyc_GH9O_4284_MONOMER or MetaCyc_GH9O_4286_MONOMER or MetaCyc_GH9O_4308_MONOMER or MetaCyc_GH9O_5521_MONOMER

814. MNXR49556_i
   an epoxyqueuosine34 in tRNA <=> queuosine at position 34 of a tRNA  (intracellular)
   Genes: MetaCyc_GH9O_5477_MONOMER

815. MNXR2316_i, EC 6.3.3.2
   (6R)-5,10-methenyltetrahydrofolate + ADP + phosphate <=> (6S)-5-formyltetrahydrofolate(2-) + ATP  (intracellular)
   Genes: MetaCyc_GH9O_3805_MONOMER

816. MNXR32942_i, EC 5.3.1.5
   aldehydo-D-xylose <=> D-xylulose  (intracellular)
   Genes: MetaCyc_GH9O_4536_MONOMER

817. MNXR5372_i, EC 2.7.1.17
   H(+) + D-xylulose 5-phosphate(2-) + ADP <=> ATP + D-xylulose  (intracellular)
   Genes: MetaCyc_GH9O_4535_MONOMER

818. MNXR62606_i, EC 3.1.1.29
   H2O + Asn-tRNA(Asn) <=> 2 H(+) + L-asparagine zwitterion + tRNA(Asn)  (intracellular)
   Genes: MetaCyc_GH9O_1441_MONOMER

819. MNXR24228_i, EC 3.5.1.28
   GlcNAc-1,6-anhMurNAc-L-Ala-γ-D-Glu-DAP-D-Ala + H2O <=> N-acetyl-β-D-glucosamine(anhydrous)-N-acetylmuramate + L-alanyl-gamma-D-glutamyl-meso-diaminopimelate-D-alanine  (intracellular)
   Genes: MetaCyc_GH9O_181_MONOMER or MetaCyc_GH9O_502_MONOMER or MetaCyc_GH9O_3511_MONOMER or MetaCyc_GH9O_3713_MONOMER or MetaCyc_GH9O_5480_MONOMER

820. MNXR63890_i, EC 3.2.1.52
   N-acetyl-beta-D-glucosamine + 1,6-anhydro-N-acetyl-beta-muramate <=> N-acetyl-β-D-glucosamine(anhydrous)-N-acetylmuramate + H2O  (intracellular)
   Genes: MetaCyc_GH9O_2310_MONOMER

821. MNXR24216_i, EC 3.2.2.20
   3-methyladenine + a DNA containing a purinic site <=> a DNA with alkylated adenine + H2O  (intracellular)
   Genes: MetaCyc_GH9O_4515_MONOMER

822. MNXR37313_i
   beta-D-glucose 1-phosphate(2-) <=> alpha-D-glucose 1-phosphate(2-)  (intracellular)

823. MNXR61951_i, EC 2.4.1.-
   H(+) + dTDP + alpha-D-FucNAc4-(1->4)-beta-D-ManNAcA-(1->4)-D-GlcNAc-undecaprenyl diphosphate <=> beta-D-ManNAcA-(1->4)-alpha-D-GlcNAc-1-diphospho-ditrans,octacis-undecaprenol + dTDP-4-acetamido-4,6-dideoxy-D-galactose  (intracellular)
   Genes: MetaCyc_GH9O_4862_MONOMER

824. MNXR62919_i, EC 3.1.3.27
   H2O + phosphatidylglycerophosphate (1-octadecenoyl(9Z), 2-palmitoyl) <=> phosphate + 1-18:1-2-16:0-phosphatidylglycerol  (intracellular)
   Genes: MetaCyc_GH9O_1538_MONOMER or MetaCyc_GH9O_3156_MONOMER

825. ATP:D-hexose 6-phosphotransferase, EC 2.7.1.1
   H(+) + D-hexose 6-phosphate + ADP <=> D-hexose + ATP  (intracellular)
   Genes: MetaCyc_GH9O_555_MONOMER

826. MNXR2850_i, EC 5.3.1.12
   D-galacturonate <=> D-tagaturonate  (intracellular)
   Genes: MetaCyc_GH9O_3907_MONOMER

827. MNXR23552_i
   (Z)-but-2-ene-1,2,3-tricarboxylate <=> trans-2-methylaconitate  (intracellular)

828. MNXR63869_i, EC 3.9.1.-
   GMP(3-) + N(alpha)-acetyl-L-lysine methyl ester <=> N(epsilon)-(5'-guanylyl)-N(alpha)-acetyl-L-lysine methyl ester + H2O  (intracellular)
   Genes: MetaCyc_GH9O_2314_MONOMER

829. MNXR61712_i, EC 3.2.1.52
   an N-acetyl-β-D-hexosaminide + H2O <=> an N-acetyl-β-D-hexosamine + A  (intracellular)
   Genes: MetaCyc_GH9O_2310_MONOMER

830. MNXR21669_i, EC 4.2.1.-
   H2O + 5-chloro-4-hydroxy-2-oxopentanoate <=> 5-chloro-5-deoxy-D-ribonate  (intracellular)
   Genes: MetaCyc_GH9O_4839_MONOMER

831. MNXR62415_i, EC 3.2.1.52
   H2O + an N-acetyl-D-galactosalaminyl-[glycoprotein] <=> Polysaccharide + N-acetyl-beta-D-galactosamine  (intracellular)
   Genes: MetaCyc_GH9O_2310_MONOMER

832. MNXR62645_i, EC 3.2.1.52
   H2O + beta-D-GlcpNAc-(1->4)-beta-D-GlcpNAc-(1->4)-beta-D-GlcpNAc <=> N-acetyl-D-glucosamine + N,N'-diacetylchitobiose  (intracellular)
   Genes: MetaCyc_GH9O_2310_MONOMER

833. MNXR63871_i
   ADP + single-stranded DNA + phosphate <=> a supercoiled duplex DNA + ATP  (intracellular)
   Genes: MetaCyc_GH9O_2681_MONOMER or MetaCyc_GH9O_4634_MONOMER or MetaCyc_GH9O_4901_MONOMER or MetaCyc_GH9O_5219_MONOMER

834. MNXR20567_i, EC 2.7.1.59
   H(+) + N-acetyl-D-glucosamine 6-phosphate + ADP <=> N-acetyl-beta-D-glucosamine + ATP  (intracellular)
   Genes: MetaCyc_GH9O_2295_MONOMER

835. MNXR19906_i, EC 3.4.21.88
   cleaved repressor LexA <=> repressor LexA  (intracellular)
   Genes: MetaCyc_GH9O_5209_MONOMER

836. MNXR63918_i, EC 3.1.2.-
   H2O + 3-trans,5-cis-tetradecadienoyl-CoA <=> H(+) + CoA + 3-trans,5-cis-tetradecadienoate  (intracellular)
   Genes: MetaCyc_GH9O_3103_MONOMER

837. D-ribose pyranase, EC 5.-.-.-, 5.4.99.-, 5.5.1.n1
   beta-D-ribopyranose <=> beta-D-ribose  (intracellular)
   Genes: MetaCyc_GH9O_4815_MONOMER

838. MNXR19655_i, EC 3.1.22.4
   DNA combined with exogenous DNA to form a recombinational junction <=> resolution of recombinational junction formation of two intact strands  (intracellular)
   Genes: MetaCyc_GH9O_1264_MONOMER

839. MNXR9194_i, EC 5.4.99.29
   a 23S rRNA pseudouridine746 <=> a 23S rRNA uridine746  (intracellular)
   Genes: MetaCyc_GH9O_3365_MONOMER or MetaCyc_GH9O_5176_MONOMER

840. MNXR21744_i, EC 5.4.99.23
   a 23S rRNA pseudouridine1911/1915/1917 <=> a 23S rRNA uridine1911/1915/1917  (intracellular)
   Genes: MetaCyc_GH9O_3365_MONOMER or MetaCyc_GH9O_5176_MONOMER

841. MNXR24435_i, EC 3.1.3.12
   trehalose-cis-keto-mono-mycolate + phosphate <=> 6-O-cis-keto-mycolyl-trehalose-6-phosphate + H2O  (intracellular)
   Genes: MetaCyc_GH9O_1227_MONOMER

842. MNXR9197_i, EC 5.4.99.20
   a 23S rRNA pseudouridine2457 <=> a 23S rRNA uridine2457  (intracellular)
   Genes: MetaCyc_GH9O_3365_MONOMER or MetaCyc_GH9O_5176_MONOMER

843. MNXR24432_i, EC 3.1.3.12
   alpha,alpha'-trehalose 6-mycolate + phosphate <=> 6-O-mycolyl-trehalose-6-phosphate + H2O  (intracellular)
   Genes: MetaCyc_GH9O_1227_MONOMER

844. MNXR21745_i, EC 5.4.99.24
   a 23S rRNA pseudouridine955/2504/2580 <=> a 23S rRNA uridine955/2504/2580  (intracellular)
   Genes: MetaCyc_GH9O_2335_MONOMER or MetaCyc_GH9O_3365_MONOMER or MetaCyc_GH9O_5176_MONOMER

845. MNXR9198_i, EC 5.4.99.21
   a 23S rRNA pseudouridine2604 <=> a uridine2604 in 23S rRNA  (intracellular)
   Genes: MetaCyc_GH9O_3365_MONOMER or MetaCyc_GH9O_5176_MONOMER

846. MNXR24436_i, EC 3.1.3.12
   trehalose-trans-keto-mono-mycolate + phosphate <=> 6-O-trans-keto-mycolyl-trehalose-6-phosphate + H2O  (intracellular)
   Genes: MetaCyc_GH9O_1227_MONOMER

847. MNXR9199_i, EC 5.4.99.22
   a pseudouridine2605 in 23S rRNA <=> a 23S rRNA uridine2605  (intracellular)
   Genes: MetaCyc_GH9O_3365_MONOMER or MetaCyc_GH9O_5176_MONOMER

848. MNXR24433_i, EC 3.1.3.12
   trehalose-cis-methoxy-mono-mycolate + phosphate <=> 6-O-cis-methoxy-mycolyl-trehalose-6-phosphate + H2O  (intracellular)
   Genes: MetaCyc_GH9O_1227_MONOMER

849. MNXR24434_i, EC 3.1.3.12
   trehalose-trans-methoxy-mono-mycolate + phosphate <=> 6-O-trans-methoxy-mycolyl-trehalose-6-phosphate + H2O  (intracellular)
   Genes: MetaCyc_GH9O_1227_MONOMER

850. MNXR20632_i, EC 2.7.11.5
   a phosphorylated isocitrate dehydrogenase + ADP <=> an isocitrate dehydrogenase + ATP  (intracellular)
   Genes: MetaCyc_GH9O_5168_MONOMER

851. MNXR20792_i
   (S)-4,5-dihydroxypentane-2,3-dione <=> (2S,4S)-2-methyl-2,4-dihydroxydihydrofuran-3-one  (intracellular)

852. MNXR20794_i
   H2O + (2S,4S)-2-methyl-2,4-dihydroxydihydrofuran-3-one <=> (2S,4S)-2-methyl-2,3,3,4-tetrahydroxytetrahydrofuran  (intracellular)

853. MNXR20037_i, EC 5.3.3.14
   a cis-Δ3-decenoyl-[acp] <=> a trans-Δ2-decenoyl-[acp]  (intracellular)

854. MNXR63002_i
   2-Hydroxy-2,4-pentadienoate <=> (3Z)-2-oxopent-3-enoate  (intracellular)

855. MNXR24096_i, EC 1.14.13.105
   H(+) + 3-isopropenyl-6-oxoheptanoate <=> 7-hydroxy-4-isopropenyl-7-methyloxepan-2-one  (intracellular)

856. RXN-14026
   CMP + H2O <=> cytidine + phosphate  (intracellular)
   Genes: MetaCyc_GH9O_3066_MONOMER

857. MNXR63184_i
   2-acylglycerol <=> a monoacylglycerol  (intracellular)

858. MNXR11325_i, EC 2.7.8.26
   H(+) + GMP(3-) + adenosylcobalamin 5'-phosphate <=> adenosylcobinamide-GDP + alpha-ribazole 5'-phosphate(2-)  (intracellular)
   Genes: MetaCyc_GH9O_1086_MONOMER

859. MNXR9339_i, EC 3.1.3.73
   H2O + adenosylcobalamin 5'-phosphate <=> adenosylcobalamin + phosphate  (intracellular)
   Genes: MetaCyc_GH9O_2900_MONOMER

860. MNXR22398_i
   2,3-diketogulonate <=> 2-carboxy-L-xylonolactone  (intracellular)

861. MNXR22399_i
   H2O + 2-carboxy-L-xylonolactone <=> H(+) + 2-carboxy-L-threo-pentonate  (intracellular)

862. MNXR61609_i, EC 2.7.1.156
   H(+) + a purine diphosphate + adenosylcobinamide phosphate(1-) <=> a purine triphosphate + adenosylcobinamide  (intracellular)
   Genes: MetaCyc_GH9O_1085_MONOMER

863. MNXR22400_i
   cyclic- 3,4-O-oxalyl-L-threonate <=> cyclic-2,3-O-oxalyl-L-threonate  (intracellular)

864. 2-Deoxy-D-glucose 6-phosphate phosphohydrolase, EC 3.1.3.68
   H2O + 2-deoxy-D-glucose 6-phosphate <=> phosphate + 2-deoxy-D-glucose  (intracellular)
   Genes: MetaCyc_GH9O_2015_MONOMER

865. MNXR24190_i, EC 6.5.1.-
   a 3' half-tRNA molecule with a hydroxyl on its 5' end <=> a ligated tRNA  (intracellular)
   Genes: MetaCyc_GH9O_238_MONOMER

866. MNXR24355_i
   ferric (2,3-dihydroxybenzoylserine)3 <=> ferric enterobactin + H2O  (intracellular)
   Genes: MetaCyc_GH9O_2970_MONOMER

867. MNXR9192_i, EC 5.4.99.27
   a tRNA pseudouridine13 <=> a tRNA uridine13  (intracellular)
   Genes: MetaCyc_GH9O_3677_MONOMER

868. MNXR9193_i, EC 5.4.99.28
   a tRNA pseudouridine32 <=> a tRNA uridine32  (intracellular)
   Genes: MetaCyc_GH9O_3677_MONOMER

869. MNXR1900_i
   3 H2O + enterobactin <=> 3 H(+) + 3 N-(2,3-dihydroxybenzoyl)-L-serinate  (intracellular)
   Genes: MetaCyc_GH9O_2970_MONOMER

870. MNXR9190_i, EC 5.4.99.25
   a tRNA pseudouridine55 <=> a tRNA uridine55  (intracellular)
   Genes: MetaCyc_GH9O_3677_MONOMER

871. MNXR24324_i, EC 3.1.13.1
   AMP + RNase II substrate with no poly-A tail <=> RNase II poly-A substrate mRNA  (intracellular)
   Genes: MetaCyc_GH9O_666_MONOMER or MetaCyc_GH9O_1550_MONOMER or MetaCyc_GH9O_1884_MONOMER or MetaCyc_GH9O_4188_MONOMER

872. MNXR9191_i, EC 5.4.99.26
   a tRNA pseudouridine65 <=> a tRNA uridine65  (intracellular)
   Genes: MetaCyc_GH9O_3677_MONOMER

873. MNXR62124_i
   (S)-4,5-dihydroxypentane-2,3-dione <=> (2R,4S)-2-methyl-2,4-dihydroxydihydrofuran-3-one  (intracellular)

874. MNXR62125_i
   H2O + (2R,4S)-2-methyl-2,4-dihydroxydihydrofuran-3-one <=> (2R,4S)-2-methyltetrahydrofuran-2,3,3,4-tetrol  (intracellular)

875. MNXR19561_i, EC 2.7.10.1, 2.7.10.2
   H(+) + ADP + a protein-L-tyrosine phosphate <=> ATP + a [protein]-L-tyrosine  (intracellular)
   Genes: MetaCyc_GH9O_912_MONOMER

876. MNXR20666_i, EC 3.1.3.48
   H2O + a protein-L-tyrosine phosphate <=> a [protein]-L-tyrosine + phosphate  (intracellular)
   Genes: MetaCyc_GH9O_911_MONOMER

877. MNXR63637_i, EC 2.6.1.-
   H(+) + an aminated amine donor + vanillin <=> vanillylamine + a deaminated amine donor  (intracellular)
   Genes: MetaCyc_GH9O_2952_MONOMER

878. MNXR61838_i, EC 5.99.1.3
   ATP + double-stranded DNA <=> a negatively supercoiled DNA + ADP + phosphate  (intracellular)
   Genes: MetaCyc_GH9O_714_MONOMER or MetaCyc_GH9O_4763_MONOMER

879. MNXR20040_i, EC 5.99.1.2
   a negatively supercoiled DNA <=> a relaxed DNA  (intracellular)
   Genes: MetaCyc_GH9O_1529_MONOMER or MetaCyc_GH9O_2042_MONOMER or MetaCyc_GH9O_3954_MONOMER or MetaCyc_GH9O_3962_MONOMER or MetaCyc_GH9O_5336_MONOMER

880. MNXR63919_i
   3-trans,5-cis-tetradecadienoyl-CoA <=> 2-trans,5-cis-tetradecadienoyl-CoA  (intracellular)

881. MNXR24269_i
   H2O + 2-trans,5-cis-tetradecadienoyl-CoA <=> 3-hydroxy-5-cis-tetradecenoyl-CoA  (intracellular)

882. MNXR49853_i, EC 3.4.-.-
   H2O + peptidoglycan D-alanyl-DAP crosslink <=> peptidoglycan tetrapeptide, glycan chain 1 + peptidoglycan tetrapeptide, glycan chain 2  (intracellular)
   Genes: MetaCyc_GH9O_849_MONOMER

883. ATP:1,6-anhydro-N-acetylmuramate 6-phosphotransferase, EC 2.7.1.170
   H2O + 1,6-anhydro-N-acetyl-beta-muramate + ATP <=> H(+) + N-acetyl-beta-muramate 6-phosphate + ADP  (intracellular)
   Genes: MetaCyc_GH9O_1872_MONOMER

884. MNXR37949_i, EC 3.2.1.177
   H2O + xylan <=> alpha-D-xylose  (intracellular)
   Genes: MetaCyc_GH9O_4640_MONOMER

885. BIOMASS_REACTION
   glycine + L-tyrosine zwitterion + L-aspartate(1-) + L-lysinium(1+) + L-threonine zwitterion + L-isoleucine zwitterion + L-leucine zwitterion + L-valine zwitterion + L-argininium(1+) + L-asparagine zwitterion + glutamate(1-) + L-glutamine zwitterion + L-proline + L-histidine zwitterion + L-alanine zwitterion + L-serine + L-cysteine zwitterion + L-methionine zwitterion + L-phenylalanine + L-tryptophan zwitterion + AMP + GMP(3-) + CMP + UMP(2-) + dAMP + dGMP(2-) + dCMP(2-) + dTMP + glycogen + ATP => ADP + phosphate + biomass  (biomass)

886. Arylsulfate:phenol sulfotransferase, EC 2.8.2.22
   aryl sulfate + phenol <=> aryl sulfate + phenol  (intracellular)
   Genes: MetaCyc_GH9O_3975_MONOMER

887. MNXR20651_i, EC 2.7.4.1
   ATP + long chain polyphosphate <=> long chain polyphosphate + ADP  (intracellular)
   Genes: MetaCyc_GH9O_441_MONOMER

888. MNXR20341_i, EC 3.6.1.11
   H2O + long chain polyphosphate <=> long chain polyphosphate + phosphate  (intracellular)
   Genes: MetaCyc_GH9O_440_MONOMER

889. MNXR19827_i, EC 3.4.11.-, 3.4.11.2, 3.4.21.-
   polypeptide <=> 2 polypeptide  (intracellular)
   Genes: MetaCyc_GH9O_266_MONOMER or MetaCyc_GH9O_4163_MONOMER or MetaCyc_GH9O_4165_MONOMER or MetaCyc_GH9O_2499_MONOMER